Gut microbiome atlas model msp_0166: Glyoxylate and dicarboxylate metabolism
Organism: Bifidobacterium longum (metagenomic species pangenome msp_0166)
8 reactions.
The model file names no subsystems; reactions are grouped by the subsystem or pathway that their identifiers have in BiGG, VMH, KEGG or MetaCyc, so a group may be only a fragment of its pathway.

1. Formate:NAD+ oxidoreductase, EC 1.2.1.2
   NAD + Formate -> NADH + CO2  (cytosol)

2. glycine synthase, EC 2.1.2.10
   NAD + Glycine + Tetrahydrofolate <-> NADH + CO2 + NH3 + 5-10-Methylenetetrahydrofolate  (cytosol)

3. 2-Phosphoglycolate phosphohydrolase, EC 3.1.3.18
   H2O + 2-Phosphoglycolate -> Phosphate + H+ + Glycolate  (cytosol)

4. (S)-2-Hydroxy-acid:oxygen 2-oxidoreductase, EC 1.1.3.15
   O2 + Glycolate -> H2O2 + Glyoxalate  (cytosol)

5. Glycolate:NADP+ oxidoreductase, EC 1.1.1.79, 1.1.1.26
   NADPH + Glyoxalate + H+ -> NADP + Glycolate  (cytosol)

6. Glycolate:NAD+ oxidoreductase, EC 1.1.1.26, 1.1.1.29
   NADH + Glyoxalate + H+ -> NAD + Glycolate  (cytosol)

7. Glycol:NAD+ oxidoreductase, EC 1.1.1.77
   NAD + 1,2-Ethanediol <-> NADH + H+ + Glycolaldehyde  (cytosol)

8. L-Glutamate:ferredoxin oxidoreductase (transaminating), EC 1.4.7.1
   2-Oxoglutarate + L-Glutamine + 2 H+ + 2 Reducedferredoxin -> 2 L-Glutamate + 2 Oxidizedferredoxin  (cytosol)